Path2Models BMID000000142601: C5-Branched dibasic acid metabolism
Organism: Burkholderia pseudomallei BPC006
5 reactions and 10 genes.
The model assigns no subsystems; reactions are grouped by the KEGG pathway of their KEGG reaction, so a group may be only a fragment of its pathway. Arrows are two-way because the pipeline did not curate directions.

1. R03898 (MNXR15483_i), EC 4.2.1.35
   H2O + citraconate(2-) ⇌ D-erythro-3-methylmalate(2-)  (intracellular)
   Genes: BPC006_II2288 or BPC006_II2290

2. (2R,3S)-3-methylmalate:NAD+ oxidoreductase (MNXR14719_i), EC 1.1.1.85, 1.1.1.n5
   NADH(2-) + CO(2) + 2-oxobutanoate ⇌ D-erythro-3-methylmalate(2-) + NAD(+)  (intracellular)
   Genes: BPC006_II2287

3. (R)-2-Methylmalate hydro-lyase (MNXR7636_i), EC 4.2.1.35
   H2O + citraconate(2-) ⇌ D-citramalate(2-)  (intracellular)
   Genes: BPC006_II2288 or BPC006_II2290

4. pyruvate:pyruvate acetaldehydetransferase (decarboxylating) (MNXR392_i), EC 2.2.1.6, 4.1.3.18
   H(+) + 2 pyruvate ⇌ CO(2) + 2-acetyllactate  (intracellular)
   Genes: BPC006_I1326 or BPC006_I1327 or BPC006_I4040 or BPC006_II0607 or BPC006_II2512

5. Itaconate:CoA ligase (ADP-forming) (MNXR3139_i), EC 6.2.1.5
   CoA + itaconate(2-) + ATP ⇌ itaconyl-CoA(5-) + ADP + phosphate  (intracellular)
   Genes: BPC006_I0805 or BPC006_I0806

Genes: BPC006_II2288, BPC006_II2290, BPC006_II2287, BPC006_I1326, BPC006_I1327, BPC006_I4040, BPC006_II0607, BPC006_II2512, BPC006_I0805, BPC006_I0806